Mismatch repair - Chlamydia trachomatis L2c
KEGG pathway cto03430
Organism: Chlamydia trachomatis L2c (Prokaryotes > Bacteria > Chlamydiota > Chlamydia)
Projected from a reference pathway through KEGG orthologs, so not all of it need apply to this organism.
Class: Genetic Information Processing > Replication and repair

DNA mismatch repair (MMR) is a highly conserved biological pathway that plays a key role in maintaining genomic stability. MMR corrects DNA mismatches generated during DNA replication, thereby preventing mutations from becoming permanent in dividing cells. MMR also suppresses homologous recombination and was recently shown to play a role in DNA damage signaling. Defects in MMR are associated with genome-wide instability, predisposition to certain types of cancer including HNPCC, resistance to certain chemotherapeutic agents, and abnormalities in meiosis and sterility in mammalian systems. The Escherichia coli MMR pathway has been extensively studied and is well characterized. In E. coli, the mismatch-activated MutS-MutL-ATP complex licenses MutH to incise the nearest unmethylated GATC sequence. UvrD and an exonuclease generate a gap. This gap is filled by pol III and DNA ligase. The GATC sites are then methylated by Dam. Several human MMR proteins have been identified based on their homology to E. coli MMR proteins. These include human homologs of MutS and MutL. Although E. coli MutS and MutL proteins are homodimers, human MutS and MutL homologs are heterodimers. The role of hemimethylated dGATC sites as a signal for strand discrimination is not conserved from E. coli to human. Human MMR is presumed to be nick-directed in vivo, and is thought to discriminate daughter and template strands using a strand-specific nick.

Genes:
  mutS (CTL2C_1): DNA mismatch repair protein MutS [K03555]
  mutL (CTL2C_437): DNA mismatch repair protein MutL family protein [K03572]
  CTL2C_944: ATP-dependent DNA helicase pcrA [K03657; EC 5.6.2.4]
  xseA (CTL2C_375): exodeoxyribonuclease VII, large subunit [K03601; EC 3.1.11.6]
  CTL2C_637: exonuclease VII small subunit [K03602; EC 3.1.11.6]
  recJ (CTL2C_774): single-stranded-DNA-specific exonuclease RecJ [K07462; EC 3.1.-.-]
  ssb (CTL2C_797): single-strand binding family protein [K03111]
  CTL2C_801: DNA polymerase III subunit alpha [K02337; EC 2.7.7.7]
  dnaN (CTL2C_402): DNA polymerase III, beta subunit [K02338; EC 2.7.7.7]
  dnaX (CTL2C_321): DNA polymerase III, subunits gamma and tau [K02343; EC 2.7.7.7]
  CTL2C_710: DNA polymerase III subunit delta' [K02343; EC 2.7.7.7]
  CTL2C_537: DNA polymerase III, delta subunit [K02340; EC 2.7.7.7]
  CTL2C_151: exonuclease, DNA polymerase III, epsilon subunit family domain protein [K02342; EC 2.7.7.7]
  CTL2C_417: exonuclease, DNA polymerase III, epsilon subunit family domain protein [K02342; EC 2.7.7.7]
  ligA (CTL2C_919): DNA ligase, NAD-dependent [K01972; EC 6.5.1.2]
